AGORA2 Pseudomonas aeruginosa 39016: Thiamine metabolism
Organism: Pseudomonas aeruginosa 39016
13 reactions and 19 genes.
Reactions are grouped by the subsystem they have in other AGORA2 strains.

reaction | equation | compartment | EC | gene rule | PMID
AHMMPS: 4-amino-5-hydroxymethyl-2-methylpyrimidine synthetase | 5-amino-1-(5-phospho-D-ribosyl)imidazole + H2O -> 4-Amino-5-hydroxymethyl-2-methylpyrimidine + glycolaldehyde + 0.5 O2 + phosphate | cytoplasm | - | PA39016_RS28715 | -
HMPK1: hydroxymethylpyrimidine kinase (ATP) | 4-Amino-5-hydroxymethyl-2-methylpyrimidine + ATP -> 4-Amino-2-methyl-5-phosphomethylpyrimidine + ADP + H+ | cytoplasm | 2.7.1.49 | PA39016_RS22935 | -
PMPK: phosphomethylpyrimidine kinase | 4-Amino-2-methyl-5-phosphomethylpyrimidine + ATP -> 2-Methyl-4-amino-5-hydroxymethylpyrimidine diphosphate + ADP | cytoplasm | 2.7.4.7 | 798130.4.2645_18.peg | -
TMPPP: thiamine-phosphate diphosphorylase | 2-Methyl-4-amino-5-hydroxymethylpyrimidine diphosphate + 4-Methyl-5-(2-phosphoethyl)-thiazole + H+ -> Diphosphate + Thiamin monophosphate | cytoplasm | 2.5.1.3 | PA39016_RS22940 | -
TMPK: thiamine-phosphate kinase | ATP + Thiamin monophosphate -> ADP + Thiamine diphosphate | cytoplasm | 2.7.4.16 | PA39016_RS23315 or WP_003093306.1 | -
TMPPP_1: Thiamine-phosphate diphosphorylase | 2-Methyl-4-amino-5-hydroxymethylpyrimidine diphosphate + 4-Methyl-5-[2-(phosphonooxy)ethyl]-1,3-thiazole-2-carboxylate + 2 H+ <-> CO2 + Diphosphate + Thiamin monophosphate | cytoplasm | - | 798130.4.2646_5.peg | -
AMPMS2: 4-amino-2-methyl-5-phosphomethylpyrimidine synthetase | 5-amino-1-(5-phospho-D-ribosyl)imidazole + H2O + NAD+ -> 4-Amino-2-methyl-5-phosphomethylpyrimidine + 2 Formate + 3 H+ + NADH | cytoplasm | - | - | -
AMPMS3: 4-amino-2-methyl-5-phosphomethylpyrimidine synthetase | 5-amino-1-(5-phospho-D-ribosyl)imidazole + S-Adenosyl-L-methionine -> 4-Amino-2-methyl-5-phosphomethylpyrimidine + carbon monoxide + 5-Deoxyadenosine + Formate + 2 H+ + L-methionine | cytoplasm | - | 798130.4.3894_16.peg | -
GLYO: Glycine oxidase | Glycine + O2 -> Hydrogen peroxide + Iminoglycine | cytoplasm | 1.4.3.19 | 798130.4.3372.peg | -
DXYTST: Thiazole synthase | 1-deoxy-D-xylulose 5-phosphate + Iminoglycine + Thiocarboxy-[ThiS protein] <-> 2-[(2R,5Z)-2-Carboxy-4-methylthiazol-5(2H)-ylidene]ethyl phosphate + 2 H2O + H+ + [ThiS protein] | cytoplasm | - | 798130.4.4347.peg | -
GLYO1: Glycine oxidase | Glycine + H2O + O2 -> glyoxylate + Hydrogen peroxide + Ammonium | cytoplasm | 1.4.3.19, 1.4.3.3 | PA39016_RS26415 or WP_003094695.1 | -
THII: tRNA uracil 4-sulfurtransferase | Adenylyl-[ThiS protein] + S-sulfanylcysteine-[IscS protein] + NADPH <-> AMP + HS-[IscS protein] + NADP+ + Thiocarboxy-[ThiS protein] | cytoplasm | - | 798130.4.4066_15.peg | -
THZPSN: thiazole phosphate synthesis | ATP + L-cysteine + 1-deoxy-D-xylulose 5-phosphate + L-tyrosine -> 4-Hydroxy-benzyl alcohol + 4-Methyl-5-(2-phosphoethyl)-thiazole + L-alanine + AMP + CO2 + H2O + H+ + Diphosphate | cytoplasm | - | PA39016_RS01945 and PA39016_RS01950 and unknown genes and (PA39016_RS11475 or WP_042115127.1 or PA39016_RS17420 or PA39016_RS04070) and unknown gene | -